One subsystem of ModelinRefCondition_rib_D_c (bgoli/cbmpy-dev), a genome-scale metabolic model of an organism or community that the file does not name: 23 reactions.
The model file names no subsystems; reactions are grouped by the subsystem or pathway that their identifiers have in BiGG, VMH, KEGG or MetaCyc, so a group may be only a fragment of its pathway.

1. Na+/glutamate symport (periplasm)
   L-Glutamate [periplasm] + Sodium [periplasm] → L-Glutamate [cytosol] + Sodium [cytosol]

2. hydrogen transport
   H2 [periplasm] ⇌ H2 [cytosol]

3. manganese (Mn+2) transport in via proton symport (periplasm)
   H+ [periplasm] + Mn2+ [periplasm] → H+ [cytosol] + Mn2+ [cytosol]

4. Bicarbonate transport via ABC system (periplasm)
   ATP [cytosol] + H2O [cytosol] + Bicarbonate [periplasm] → ADP [cytosol] + H+ [cytosol] + Bicarbonate [cytosol] + Phosphate [cytosol]

5. Bicarbonate transport (Na/HCO3 cotransport periplasme)
   Sodium [periplasm] + Bicarbonate [periplasm] → Bicarbonate [cytosol] + Sodium [cytosol]

6. L-histidine transport via ABC system (periplasm), EC 3.6.3.21
   ATP [cytosol] + H2O [cytosol] + L-Histidine [periplasm] → ADP [cytosol] + H+ [cytosol] + Phosphate [cytosol] + L-Histidine [cytosol]

7. putrescine transport in via proton symport
   H+ [periplasm] + Putrescine [periplasm] → H+ [cytosol] + Putrescine [cytosol]

8. L-proline transport via ABC system (periplasm)
   ATP [cytosol] + H2O [cytosol] + L-Proline [periplasm] → ADP [cytosol] + H+ [cytosol] + Phosphate [cytosol] + L-Proline [cytosol]

9. acetate reversible transport via proton symport (periplasm)
   H+ [periplasm] + Acetate [periplasm] ⇌ H+ [cytosol] + Acetate [cytosol]

10. L-alanine transport via ABC system (periplasm)
   ATP [cytosol] + H2O [cytosol] + L-Alanine [periplasm] → ADP [cytosol] + H+ [cytosol] + Phosphate [cytosol] + L-Alanine [cytosol]

11. D-glucose transport in via proton symport (periplasm)
   H+ [periplasm] + D-Glucose [periplasm] ⇌ D-Glucose [cytosol] + H+ [cytosol]

12. putrescine transport via ABC system (periplasm), EC 3.6.3.31
   ATP [cytosol] + H2O [cytosol] + Putrescine [periplasm] → ADP [cytosol] + H+ [cytosol] + Phosphate [cytosol] + Putrescine [cytosol]

13. L-leucine transport via ABC system (periplasm)
   ATP [cytosol] + H2O [cytosol] + L-Leucine [periplasm] → ADP [cytosol] + H+ [cytosol] + Phosphate [cytosol] + L-Leucine [cytosol]

14. CO2 transport via diffusion ( cytosol to periplasm )
   CO2 [cytosol] → CO2 [periplasm]

15. L-arginine transport via ABC system (periplasm), EC 3.6.3.21
   ATP [cytosol] + H2O [cytosol] + L-Arginine [periplasm] → ADP [cytosol] + H+ [cytosol] + Phosphate [cytosol] + L-Arginine [cytosol]

16. co transport via diffusion (periplasm to cytosol)
   Carbon monoxide [periplasm] ⇌ Carbon monoxide [cytosol]

17. L-lysine transport via ABC system (periplasm), EC 3.6.3.21
   ATP [cytosol] + H2O [cytosol] + L-Lysine [periplasm] → ADP [cytosol] + H+ [cytosol] + Phosphate [cytosol] + L-Lysine [cytosol]

18. calcium transport via ABC system (periplasm), EC 3.6.3, 3.6.3.8
   ATP [cytosol] + H2O [cytosol] + Calcium [periplasm] → ADP [cytosol] + H+ [cytosol] + Phosphate [cytosol] + Calcium [cytosol]

19. Nitrate transport via ABC system (periplasm), EC 3.6.3.26
   ATP [cytosol] + H2O [cytosol] + Nitrate [periplasm] → ADP [cytosol] + H+ [cytosol] + Phosphate [cytosol] + Nitrate [cytosol]

20. spermidine transport via ABC system (periplasm), EC 3.6.3.31
   ATP [cytosol] + H2O [cytosol] + Spermidine [periplasm] → ADP [cytosol] + H+ [cytosol] + Phosphate [cytosol] + Spermidine [cytosol]

21. H2O transport via diffusion (periplasm)
   H2O [periplasm] ⇌ H2O [cytosol]

22. L-glutamine transport via ABC system (periplasm), EC 3.6.3.21
   ATP [cytosol] + H2O [cytosol] + L-Glutamine [periplasm] → ADP [cytosol] + H+ [cytosol] + Phosphate [cytosol] + L-Glutamine [cytosol]

23. Cyanate transport via proton symport (periplasm)
   H+ [periplasm] + Cyanate [periplasm] → H+ [cytosol] + Cyanate [cytosol]

Subsystem: Transport, Inner Membrane